# Cardiolipin Biosynthesis CL(i-13:0/a-21:0/i-17:0/a-25:0)[rac] (SMP0425036)

Organism: Mus musculus
Category: Metabolite Pathway / Metabolic

## Summary
Cardiolipin (CL) is an important component of the inner mitochondrial membrane where it constitutes about 20% of the total lipid composition. It is essential for the optimal function of numerous enzymes that are involved in mitochondrial energy metabolism (Wikipedia). Cardiolipin biosynthesis occurs mainly in the mitochondria, but there also exists an alternative synthesis route for CDP-diacylglycerol that takes place in the endoplasmic reticulum. This second route may supplement this pathway. All membrane-localized enzymes are coloured dark green in the image. First, dihydroxyacetone phosphate (or glycerone phosphate) from glycolysis is used by the cytosolic enzyme glycerol-3-phosphate dehydrogenase [NAD(+)] to synthesize sn-glycerol 3-phosphate. Second, the mitochondrial outer membrane enzyme glycerol-3-phosphate acyltransferase esterifies an acyl-group to the sn-1 position of sn-glycerol 3-phosphate to form 1-acyl-sn-glycerol 3-phosphate (lysophosphatidic acid or LPA). Third, the enzyme 1-acyl-sn-glycerol-3-phosphate acyltransferase converts LPA into phosphatidic acid (PA or 1,2-diacyl-sn-glycerol 3-phosphate) by esterifying an acyl-group to the sn-2 position of the glycerol backbone. PA is then transferred to the inner mitochondrial membrane to continue cardiolipin synthesis. Fourth, magnesium-dependent phosphatidate cytidylyltransferase catalyzes the conversion of PA into CDP-diacylglycerol. Fifth, CDP-diacylglycerol--glycerol-3-phosphate 3-phosphatidyltransferase synthesizes phosphatidylglycerophosphate (PGP). Sixth, phosphatidylglycerophosphatase and protein-tyrosine phosphatase dephosphorylates PGP to form phosphatidylglycerol (PG). Last, cardiolipin synthase catalyzes the synthesis of cardiolipin by transferring a phosphatidyl group from a second CDP-diacylglycerol to PG. It requires a divalent metal cation cofactor.

## References
PMID 3027100, PMID 3755721, PMID 3015943, PMID 1721057, PMID 16682971, PMID 16141072